One subsystem of 76859.52 (emmamglass/Bacterial_Pathogens_GENRE_Database), a genome-scale metabolic model of Fusobacterium animalis: 20 reactions and 32 genes.
The model file names no subsystems; reactions are grouped by the subsystem or pathway that their identifiers have in BiGG, VMH, KEGG or MetaCyc, so a group may be only a fragment of its pathway.
The model names genes by KEGG entries, such as fne:FSDG_01895. These are probably homologs, not this organism's own genes.

- tRNA(Pro) + L-Proline + ATP <-> L-Prolyl-tRNA(Pro) + AMP + PPi + 2 H+ in the cytosol. L-Proline:tRNA(Pro) ligase (AMP-forming) (EC 6.1.1.15), encoded by fne:FSDG_01895 or lfb:C1X05_10260 or arh:AHiyo8_14170.
- L-Lysine + tRNA(Lys) + ATP <-> L-Lysyl-tRNA + PPi + AMP in the cytosol. L-Lysine:tRNALys ligase (AMP-forming) (EC 6.1.1.6), encoded by ahk:NCTC10172_01115 or sng:SNE_A16900 or fus:HMPREF0409_00198.
- tRNA(Phe) + ATP + L-Phenylalanine <-> L-Phenylalanyl-tRNA(Phe) + PPi + AMP + H+ in the cytosol. L-Phenylalanine:tRNA(Ala) ligase (AMP-forming) (EC 6.1.1.20), encoded by fus:HMPREF0409_01942 or fus:HMPREF0409_01941.
- tRNA(Tyr) + ATP + L-Tyrosine <-> L-Tyrosyl-tRNA(Tyr) + PPi + AMP + H+ in the cytosol. L-Tyrosine:tRNA(Tyr) ligase (AMP-forming) (EC 6.1.1.1), encoded by fus:HMPREF0409_01902 or mbc:MYB_02065.
- L-Arginine + tRNA(Arg) + ATP <-> L-Arginyl-tRNA + PPi + AMP + H+ in the cytosol. Arginyl-tRNA synthetase (EC 6.1.1.19), encoded by fus:HMPREF0409_02355.
- tRNA(Gly) + ATP + Glycine <-> Glycyl-tRNA(Gly) + PPi + AMP + H+ in the cytosol. Glycine:tRNA(Gly) ligase (AMP-forming) (EC 6.1.1.14), encoded by fus:HMPREF0409_01883 or fne:FSDG_02295.
- L-Leucine + tRNA(Leu) + ATP <-> L-Leucyl-tRNA + PPi + AMP + H+ in the cytosol. L-Leucine:tRNA(Leu) ligase (AMP-forming) (EC 6.1.1.4), encoded by fne:FSDG_01673.
- tRNA(Met) + ATP + L-Methionine <-> PPi + AMP + H+ + L-Methionyl-tRNA in the cytosol. L-Methionine:tRNAMet ligase (AMP-forming) (EC 6.1.1.10), encoded by fne:FSDG_00196.
- L-Isoleucine + tRNA(Ile) + ATP <-> L-Isoleucyl-tRNA(Ile) + PPi + AMP + H+ in the cytosol. Isoleucyl-tRNA synthetase (EC 6.1.1.5), encoded by fne:FSDG_02505 or gxl:H845_2502.
- L-Asparagine + tRNA(Asn) + ATP <-> PPi + AMP + H+ + Asn-tRNA(Asn) in the cytosol. Asparaginyl-Trna Synthetase, Miotchondrial (EC 6.1.1.22), encoded by fus:HMPREF0409_02015.
- Asn-tRNA(Asn) + ADP + Phosphate + L-Glutamate + 2 H+ <-> Asp-tRNA(Asn) + H2O + ATP + L-Glutamine in the cytosol. Asp-tRNA(Asn):L-glutamine amido-ligase (ADP-forming) (EC 6.3.5.6), encoded by fne:FSDG_00364 or ere:EUBREC_1168 or fne:FSDG_00365 or fus:HMPREF0409_00826.
- Glu-tRNA(Gln) + H2O + ATP + L-Glutamine <-> Gln-tRNA(Gln) + ADP + Phosphate + L-Glutamate + H+ in the cytosol. Glu-Trna(Gln):L-Glutamine Amido-Ligase(Adp-Forming) (EC 6.3.5.7), encoded by fne:FSDG_00364 or ere:EUBREC_1168 or fne:FSDG_00365 or fus:HMPREF0409_00826.
- tRNA(Cys) + ATP + L-Cysteine <-> L-Cysteinyl-tRNA(Cys) + PPi + AMP + H+ in the cytosol. L-Cysteine:tRNA(Cys) ligase (AMP-forming) (EC 6.1.1.16), encoded by fnc:HMPREF0946_00051 or fus:HMPREF0409_01734.
- tRNA(Ala) + ATP + L-Alanine <-> L-Alanyl-tRNA + PPi + AMP + H+ in the cytosol. Alanine---Trna Ligase (EC 6.1.1.7), encoded by fus:HMPREF0409_00881 or fus:HMPREF0409_02339.
- tRNA(His) + ATP + L-Histidine <-> L-Histidyl-tRNA(His) + PPi + AMP + H+ in the cytosol. Histidyl-tRNA synthetase (EC 6.1.1.21), encoded by fne:FSDG_00014.
- tRNA(Ser) + ATP + L-Serine <-> L-Seryl-tRNA(Ser) + PPi + AMP + 2 H+ in the cytosol. L-Serine:tRNA(Ser) ligase (AMP-forming) (EC 6.1.1.11), encoded by fus:HMPREF0409_02120.
- tRNA(Thr) + ATP + L-Threonine <-> L-Threonyl-tRNA(Thr) + PPi + AMP + 2 H+ in the cytosol. L-Threonine:tRNA(Thr) ligase (AMP-forming) (EC 6.1.1.3), encoded by fne:FSDG_00663.
- tRNA(Trp) + ATP + L-Tryptophan <-> L-Tryptophanyl-tRNA(Trp) + PPi + AMP + H+ in the cytosol. L-Tryptophan -tRNA(Trp) ligase (AMP-forming) (EC 6.1.1.2), encoded by fus:HMPREF0409_01577.
- tRNA(Asp) + ATP + L-Aspartate <-> L-Aspartyl-tRNA(Asp) + PPi + AMP + H+ in the cytosol. Aspartyl-tRNA synthetase (EC 6.1.1.12, 6.1.1.23), encoded by fus:HMPREF0409_01211.
- tRNA(Val) + ATP + L-Valine <-> L-Valyl-tRNA(Val) + PPi + AMP + H+ in the cytosol. L-Valine:tRNAVal ligase (AMP-forming) (EC 6.1.1.9), encoded by fus:HMPREF0409_01541.

Genes: fne:FSDG_01895, lfb:C1X05_10260, arh:AHiyo8_14170, fne:FSDG_00364, ere:EUBREC_1168, fne:FSDG_00365, fus:HMPREF0409_00826, ahk:NCTC10172_01115, sng:SNE_A16900, fus:HMPREF0409_00198, fus:HMPREF0409_01942, fus:HMPREF0409_01941, fus:HMPREF0409_01902, mbc:MYB_02065, fus:HMPREF0409_02355, fus:HMPREF0409_01883, fne:FSDG_02295, fne:FSDG_01673, fne:FSDG_00196, fne:FSDG_02505, gxl:H845_2502, fus:HMPREF0409_02015, fnc:HMPREF0946_00051, fus:HMPREF0409_01734, fus:HMPREF0409_00881, fus:HMPREF0409_02339, fne:FSDG_00014, fus:HMPREF0409_02120, fne:FSDG_00663, fus:HMPREF0409_01577, fus:HMPREF0409_01211, fus:HMPREF0409_01541

Subsystem: Aminoacyl-tRNA biosynthesis